A KEGG organism pathway
Organism: Alteromonas mediterranea U7 (Prokaryotes > Bacteria > other Gammaproteobacteria > Alteromonas) (part 4 of 7)
Projected from a reference pathway through KEGG orthologs, so not all of it need apply to this organism.

Reaction sequence 60:
(4) Hydrogen peroxide => Oxygen. 2 Hydrogen peroxide <=> Oxygen + 2 H2O (R00009, EC 1.11.1.6). Catalysed by catalase: I876_02515, I876_12235.
(5) From the product of step 3: Glyoxylate + L-Glutamate <=> 2-Oxoglutarate + Glycine. Glycine + 2-Oxoglutarate <=> Glyoxylate + L-Glutamate (R00372, EC 2.6.1.44). Catalysed by alanine-glyoxylate transaminase / serine-glyoxylate transaminase / serine-pyruvate transaminase: I876_10130.
- Alternative to step 5: Glyoxylate <=> Glycine. L-Alanine + Glyoxylate <=> Pyruvate + Glycine (R00369, EC 2.6.1.44). Catalysed by alanine-glyoxylate transaminase / serine-glyoxylate transaminase / serine-pyruvate transaminase: I876_10130.
(6) Glycine <=> L-Serine. 5,10-Methylenetetrahydrofolate + Glycine + H2O <=> Tetrahydrofolate + L-Serine (R00945, EC 2.1.2.1). Catalysed by glycine hydroxymethyltransferase: glyA (I876_12970).
(7) L-Serine + Glyoxylate <=> Hydroxypyruvate + Glycine (R00588, EC 2.6.1.45). Catalysed by alanine-glyoxylate transaminase / serine-glyoxylate transaminase / serine-pyruvate transaminase: I876_10130.
(8) Hydroxypyruvate <=> D-Glycerate. D-Glycerate + NAD+ <=> Hydroxypyruvate + NADH + H+ (R01388, EC 1.1.1.29). Catalysed by glycerate dehydrogenase: I876_19240.
(9) D-Glycerate <=> 3-Phospho-D-glycerate. ATP + D-Glycerate <=> ADP + 3-Phospho-D-glycerate (R01514, EC 2.7.1.31). Catalysed by D-glycerate 3-kinase: I876_10970.
(10) From the product of step 7: Glycine <=> Ammonia. Glycine + Tetrahydrofolate + NAD+ <=> 5,10-Methylenetetrahydrofolate + Ammonia + CO2 + NADH + H+ (R01221, EC 1.4.1.27). Catalysed by dihydrolipoyl dehydrogenase: I876_14575.

Reaction sequence 61 (genes listed for only part of it):
(1) Malonyl-[acyl-carrier protein] <=> Malonyl-[acp] methyl ester. S-Adenosyl-L-methionine + Malonyl-[acyl-carrier protein] <=> S-Adenosyl-L-homocysteine + Malonyl-[acp] methyl ester (R09543, EC 2.1.1.197). Catalysed by malonyl-CoA O-methyltransferase: I876_06715.
(2) Malonyl-[acp] methyl ester <=> 3-Ketoglutaryl-[acp] methyl ester. Malonyl-[acp] methyl ester + Malonyl-[acyl-carrier protein] <=> 3-Ketoglutaryl-[acp] methyl ester + CO2 + Acyl-carrier protein (R10115, EC 2.3.1.179, 2.3.1.41). Catalysed by 3-oxoacyl-[acyl-carrier-protein] synthase I: I876_12345; 3-oxoacyl-[acyl-carrier-protein] synthase II: I876_08290.
(3) 3-Ketoglutaryl-[acp] methyl ester <=> 3-Hydroxyglutaryl-[acp] methyl ester. 3-Ketoglutaryl-[acp] methyl ester + NADPH + H+ <=> 3-Hydroxyglutaryl-[acp] methyl ester + NADP+ (R10116, EC 1.1.1.100). Catalysed by 3-oxoacyl-[acyl-carrier protein] reductase: I876_08280.
(4) 3-Hydroxyglutaryl-[acp] methyl ester <=> Enoylglutaryl-[acp] methyl ester. 3-Hydroxyglutaryl-[acp] methyl ester <=> Enoylglutaryl-[acp] methyl ester + H2O (R10117, EC 4.2.1.59). Catalysed by 3-hydroxyacyl-[acyl-carrier-protein] dehydratase: fabZ.
(5) Enoylglutaryl-[acp] methyl ester <=> Glutaryl-[acp] methyl ester. Reaction R10118. No gene is listed for this step.
(6) Glutaryl-[acp] methyl ester <=> 3-Ketopimeloyl-[acp] methyl ester. Glutaryl-[acp] methyl ester + Malonyl-[acyl-carrier protein] <=> 3-Ketopimeloyl-[acp] methyl ester + CO2 + Acyl-carrier protein (R10119, EC 2.3.1.179, 2.3.1.41). Catalysed by 3-oxoacyl-[acyl-carrier-protein] synthase I: I876_12345; 3-oxoacyl-[acyl-carrier-protein] synthase II: I876_08290.
(7) 3-Ketopimeloyl-[acp] methyl ester <=> 3-Hydroxypimeloyl-[acp] methyl ester. 3-Ketopimeloyl-[acp] methyl ester + NADPH + H+ <=> 3-Hydroxypimeloyl-[acp] methyl ester + NADP+ (R10120, EC 1.1.1.100). Catalysed by 3-oxoacyl-[acyl-carrier protein] reductase: I876_08280.
(8) 3-Hydroxypimeloyl-[acp] methyl ester <=> Enoylpimeloyl-[acp] methyl ester. 3-Hydroxypimeloyl-[acp] methyl ester <=> Enoylpimeloyl-[acp] methyl ester + H2O (R10121, EC 4.2.1.59). Catalysed by 3-hydroxyacyl-[acyl-carrier-protein] dehydratase: fabZ.
(9) Enoylpimeloyl-[acp] methyl ester <=> Pimeloyl-[acyl-carrier protein] methyl ester. Reaction R10122. No gene is listed for this step.
(10) Pimeloyl-[acyl-carrier protein] methyl ester <=> Pimeloyl-[acyl-carrier protein]. Pimeloyl-[acyl-carrier protein] methyl ester + H2O <=> Pimeloyl-[acyl-carrier protein] + Methanol (R09725, EC 3.1.1.85). Catalysed by pimeloyl-[acyl-carrier protein] methyl ester esterase: I876_19055.

Reaction sequence 62 (genes listed for only part of it):
(1) Sulfur-carrier protein <=> Adenylyl-[sulfur-carrier protein]. Sulfur-carrier protein + ATP <=> Adenylyl-[sulfur-carrier protein] + Diphosphate (R07459, EC 2.7.7.73). Catalysed by sulfur carrier protein ThiS adenylyltransferase: I876_00625.
(2) Adenylyl-[sulfur-carrier protein] <=> Thiocarboxy-[sulfur-carrier protein]. Reaction R07461. No gene is listed for this step.
(3) New starting compound: L-Tyrosine <=> Iminoglycine. L-Tyrosine + S-Adenosyl-L-methionine + Reduced acceptor <=> Iminoglycine + 4-Cresol + 5'-Deoxyadenosine + L-Methionine + Acceptor (R10246, EC 4.1.99.19). Catalysed by 2-iminoacetate synthase: thiH (I876_00610).
(4) 1-Deoxy-D-xylulose 5-phosphate + Iminoglycine + Thiocarboxy-[sulfur-carrier protein] <=> 2-[(2R,5Z)-2-Carboxy-4-methylthiazol-5(2H)-ylidene]ethyl phosphate. 1-Deoxy-D-xylulose 5-phosphate + Iminoglycine + Thiocarboxy-[sulfur-carrier protein] <=> 2-[(2R,5Z)-2-Carboxy-4-methylthiazol-5(2H)-ylidene]ethyl phosphate + Sulfur-carrier protein + 2 H2O (R10247, EC 2.8.1.10). Catalysed by thiazole synthase: thiG (I876_00615).
(5) 2-[(2R,5Z)-2-Carboxy-4-methylthiazol-5(2H)-ylidene]ethyl phosphate <=> 2-(2-Carboxy-4-methylthiazol-5-yl)ethyl phosphate. Reaction R09977. No gene is listed for this step.
(6) New starting compound: Aminoimidazole ribotide <=> 4-Amino-2-methyl-5-(phosphooxymethyl)pyrimidine. Aminoimidazole ribotide + S-Adenosyl-L-methionine <=> 4-Amino-2-methyl-5-(phosphooxymethyl)pyrimidine + 5'-Deoxyadenosine + L-Methionine + Formate + CO (R03472, EC 4.1.99.17). Catalysed by phosphomethylpyrimidine synthase: I876_00635.
(7) 4-Amino-2-methyl-5-(phosphooxymethyl)pyrimidine <=> 4-Amino-5-hydroxymethyl-2-methylpyrimidine diphosphate. ATP + 4-Amino-2-methyl-5-(phosphooxymethyl)pyrimidine <=> ADP + 4-Amino-5-hydroxymethyl-2-methylpyrimidine diphosphate (R04509, EC 2.7.4.7). Catalysed by hydroxymethylpyrimidine kinase / phosphomethylpyrimidine kinase / thiamine-phosphate diphosphorylase: I876_00630.
(8) 4-Amino-5-hydroxymethyl-2-methylpyrimidine diphosphate + 2-(2-Carboxy-4-methylthiazol-5-yl)ethyl phosphate <=> Thiamin monophosphate. 4-Amino-5-hydroxymethyl-2-methylpyrimidine diphosphate + 2-(2-Carboxy-4-methylthiazol-5-yl)ethyl phosphate <=> Thiamin monophosphate + Diphosphate + CO2 (R10712, EC 2.5.1.3). Catalysed by hydroxymethylpyrimidine kinase / phosphomethylpyrimidine kinase / thiamine-phosphate diphosphorylase: I876_00630.
(9) Thiamin monophosphate <=> Thiamin diphosphate. ATP + Thiamin monophosphate <=> ADP + Thiamin diphosphate (R00617, EC 2.7.4.16). Catalysed by thiamine-monophosphate kinase: I876_12935.

Reaction sequence 63 (genes listed for only part of it):
(1) Chorismate <=> 4-Hydroxybenzoate. 4-Hydroxybenzoate + Pyruvate <=> Chorismate (R01302, EC 4.1.3.40). Catalysed by chorismate lyase: I876_00340.
(2) 4-Hydroxybenzoate + all-trans-Polyprenyl diphosphate <=> 4-Hydroxy-3-polyprenylbenzoate. all-trans-Polyprenyl diphosphate + 4-Hydroxybenzoate <=> 4-Hydroxy-3-polyprenylbenzoate + Diphosphate (R05000, EC 2.5.1.39). Catalysed by 4-hydroxybenzoate polyprenyltransferase: I876_00345.
(3) 4-Hydroxy-3-polyprenylbenzoate <=> 2-Polyprenylphenol. 2-Polyprenylphenol + CO2 <=> 4-Hydroxy-3-polyprenylbenzoate (R04985, EC 4.1.1.98). Catalysed by 4-hydroxy-3-polyprenylbenzoate decarboxylase: I876_17365; flavin prenyltransferase: I876_00950.
(4) 2-Polyprenylphenol <=> 2-Polyprenyl-6-hydroxyphenol. Reaction R08768. No gene is listed for this step.
(5) 2-Polyprenyl-6-hydroxyphenol <=> 2-Polyprenyl-6-methoxyphenol. 2-Polyprenyl-6-hydroxyphenol + S-Adenosyl-L-methionine <=> 2-Polyprenyl-6-methoxyphenol + S-Adenosyl-L-homocysteine (R08769, EC 2.1.1.222). Catalysed by 2-polyprenyl-6-hydroxyphenyl methylase / 3-demethylubiquinone-9 3-methyltransferase: I876_10820, I876_18050.
(6) 2-Polyprenyl-6-methoxyphenol <=> 2-Methoxy-6-all-trans-polyprenyl-1,4-benzoquinol. Reaction R12658. No gene is listed for this step.
(7) 2-Methoxy-6-all-trans-polyprenyl-1,4-benzoquinol <=> 5-Methoxy-2-methyl-3-(all-trans-polyprenyl)benzene-1,4-diol. S-Adenosyl-L-methionine + 2-Methoxy-6-all-trans-polyprenyl-1,4-benzoquinol <=> S-Adenosyl-L-homocysteine + 5-Methoxy-2-methyl-3-(all-trans-polyprenyl)benzene-1,4-diol (R09737, EC 2.1.1.201). Catalysed by demethylmenaquinone methyltransferase / 2-methoxy-6-polyprenyl-1,4-benzoquinol methylase: I876_17445.
(8) 5-Methoxy-2-methyl-3-(all-trans-polyprenyl)benzene-1,4-diol <=> 3-Demethylubiquinol. 5-Methoxy-2-methyl-3-(all-trans-polyprenyl)benzene-1,4-diol + Reduced acceptor + Oxygen <=> 3-Demethylubiquinol + Acceptor + H2O (R12067, EC 1.14.99.60). Catalysed by 3-demethoxyubiquinol 3-hydroxylase: I876_07125; 3-demethoxyubiquinol 3-hydroxylase: I876_08560.
(9) 3-Demethylubiquinol <=> Ubiquinol. S-Adenosyl-L-methionine + 3-Demethylubiquinol <=> S-Adenosyl-L-homocysteine + Ubiquinol (R12657, EC 2.1.1.64). Catalysed by 2-polyprenyl-6-hydroxyphenyl methylase / 3-demethylubiquinone-9 3-methyltransferase: I876_10820, I876_18050.

Reaction sequence 64 (genes listed for only part of it):
(1) GTP <=> Formamidopyrimidine nucleoside triphosphate. Reaction R00428 (folE), as in step 1 of reaction sequence 3.
(2) Formamidopyrimidine nucleoside triphosphate <=> 2,5-Diaminopyrimidine nucleoside triphosphate. Reaction R05046 (folE), as in step 2 of reaction sequence 3.
(3) 2,5-Diaminopyrimidine nucleoside triphosphate <=> 2,5-Diamino-6-(5'-triphosphoryl-3',4'-trihydroxy-2'-oxopentyl)-amino-4-oxopyrimidine. Reaction R05048 (folE), as in step 3 of reaction sequence 3.
(4) 2,5-Diamino-6-(5'-triphosphoryl-3',4'-trihydroxy-2'-oxopentyl)-amino-4-oxopyrimidine <=> 7,8-Dihydroneopterin 3'-triphosphate. Reaction R04639 (folE), as in step 4 of reaction sequence 3.
(5) 7,8-Dihydroneopterin 3'-triphosphate <=> 6-Carboxy-5,6,7,8-tetrahydropterin. Reaction R09959. No gene is listed for this step.
(6) 6-Carboxy-5,6,7,8-tetrahydropterin <=> 7-Carboxy-7-carbaguanine. 6-Carboxy-5,6,7,8-tetrahydropterin <=> 7-Carboxy-7-carbaguanine + Ammonia (R10002, EC 4.3.99.3). Catalysed by 7-carboxy-7-deazaguanine synthase: I876_06120.
(7) 7-Carboxy-7-carbaguanine <=> 7-Cyano-7-carbaguanine. 2 ATP + Ammonia + 7-Carboxy-7-carbaguanine <=> 2 AMP + 2 Diphosphate + 7-Cyano-7-carbaguanine (R09978, EC 6.3.4.20). Catalysed by 7-cyano-7-deazaguanine synthase: I876_06115.
(8) 7-Cyano-7-carbaguanine <=> 7-Aminomethyl-7-carbaguanine. 7-Aminomethyl-7-carbaguanine + 2 NADP+ <=> 7-Cyano-7-carbaguanine + 2 NADPH + 2 H+ (R07605, EC 1.7.1.13). Catalysed by 7-cyano-7-deazaguanine reductase: queF (I876_04740).

Reaction sequence 65:
(1) L-Glutamine <=> Carbamoyl phosphate. 2 ATP + L-Glutamine + HCO3- + H2O <=> 2 ADP + Orthophosphate + L-Glutamate + Carbamoyl phosphate (R00575, EC 6.3.5.5). Catalysed by carbamoyl-phosphate synthase large subunit: carB (I876_07055); carbamoyl-phosphate synthase small subunit: I876_07050.
(2) Carbamoyl phosphate <=> N-Carbamoyl-L-aspartate. Carbamoyl phosphate + L-Aspartate <=> Orthophosphate + N-Carbamoyl-L-aspartate (R01397, EC 2.1.3.2). Catalysed by aspartate carbamoyltransferase catalytic subunit: I876_02335.
(3) N-Carbamoyl-L-aspartate <=> (S)-Dihydroorotate. (S)-Dihydroorotate + H2O <=> N-Carbamoyl-L-aspartate (R01993, EC 3.5.2.3). Catalysed by dihydroorotase: I876_17930.
(4) (S)-Dihydroorotate <=> Orotate. (S)-Dihydroorotate + Quinone <=> Orotate + Hydroquinone (R01868, EC 1.3.5.2). Catalysed by dihydroorotate dehydrogenase: I876_10210.
(5) Orotate + 5-Phospho-alpha-D-ribose 1-diphosphate <=> Orotidine 5'-phosphate. Orotidine 5'-phosphate + Diphosphate <=> Orotate + 5-Phospho-alpha-D-ribose 1-diphosphate (R01870, EC 2.4.2.10). Catalysed by orotate phosphoribosyltransferase: pyrE (I876_19320).
(6) Orotidine 5'-phosphate <=> UMP. Orotidine 5'-phosphate <=> UMP + CO2 (R00965, EC 4.1.1.23). Catalysed by orotidine-5'-phosphate decarboxylase: I876_10770.

Reaction sequence 66 (genes listed for only part of it):
(1) L-Glutamate <=> N-Acetyl-L-glutamate. Acetyl-CoA + L-Glutamate <=> CoA + N-Acetyl-L-glutamate (R00259, EC 2.3.1.1). Catalysed by amino-acid N-acetyltransferase: I876_02535.
(2) N-Acetyl-L-glutamate <=> N-Acetyl-L-glutamate 5-phosphate. ATP + N-Acetyl-L-glutamate <=> ADP + N-Acetyl-L-glutamate 5-phosphate (R02649, EC 2.7.2.8). Catalysed by acetylglutamate kinase: I876_02555.
(3) N-Acetyl-L-glutamate 5-phosphate <=> N-Acetyl-L-glutamate 5-semialdehyde. N-Acetyl-L-glutamate 5-semialdehyde + Orthophosphate + NADP+ <=> N-Acetyl-L-glutamate 5-phosphate + NADPH + H+ (R03443, EC 1.2.1.38). Catalysed by N-acetyl-gamma-glutamyl-phosphate reductase: argC (I876_02560).
(4) N-Acetyl-L-glutamate 5-semialdehyde <=> N-Acetylornithine. N-Acetylornithine + 2-Oxoglutarate <=> N-Acetyl-L-glutamate 5-semialdehyde + L-Glutamate (R02283, EC 2.6.1.11). Catalysed by acetylornithine/N-succinyldiaminopimelate aminotransferase: argD.
(5) N-Acetylornithine + Carbamoyl phosphate <=> N-Acetyl-L-citrulline. Reaction R07245. No gene is listed for this step.
(6) N-Acetyl-L-citrulline <=> L-Citrulline. Reaction R09107. No gene is listed for this step.
(7) L-Citrulline + L-Aspartate <=> N-(L-Arginino)succinate. Reaction R01954 (I876_02545), as in step 2 of reaction sequence 47.
(8) N-(L-Arginino)succinate <=> L-Arginine + Fumarate. Reaction R01086 (I876_02540), as in step 3 of reaction sequence 47.

Reaction sequence 67:
(1) L-Tyrosine <=> 3-(4-Hydroxyphenyl)pyruvate. L-Tyrosine + 2-Oxoglutarate <=> 3-(4-Hydroxyphenyl)pyruvate + L-Glutamate (R00734, EC 2.6.1.1, 2.6.1.9). Catalysed by aspartate aminotransferase: I876_11160; histidinol-phosphate aminotransferase: I876_11570, I876_12685, I876_16200.
(2) 3-(4-Hydroxyphenyl)pyruvate <=> Homogentisate. 3-(4-Hydroxyphenyl)pyruvate + Oxygen <=> Homogentisate + CO2 (R02521, EC 1.13.11.27). Catalysed by 4-hydroxyphenylpyruvate dioxygenase: I876_07415.
(3) Homogentisate <=> 4-Maleylacetoacetate. Homogentisate + Oxygen <=> 4-Maleylacetoacetate (R02519, EC 1.13.11.5). Catalysed by homogentisate 1,2-dioxygenase: I876_07420.
(4) 4-Maleylacetoacetate <=> 4-Fumarylacetoacetate (R03181, EC 5.2.1.2). Catalysed by maleylacetoacetate isomerase: I876_05640.
(5) 4-Fumarylacetoacetate <=> Acetoacetate + Fumarate. Acetoacetate + Fumarate <=> 4-Fumarylacetoacetate + H2O (R01364, EC 3.7.1.2). Catalysed by fumarylacetoacetate (FAA) hydrolase: I876_05635.

Reaction sequence 68:
(1) L-Valine <=> 3-Methyl-2-oxobutanoic acid. Reaction R01214 (I876_02125), as in step 5 of reaction sequence 6.
(2) 3-Methyl-2-oxobutanoic acid <=> 2-Dehydropantoate. 5,10-Methylenetetrahydrofolate + 3-Methyl-2-oxobutanoic acid + H2O <=> Tetrahydrofolate + 2-Dehydropantoate (R01226, EC 2.1.2.11). Catalysed by 3-methyl-2-oxobutanoate hydroxymethyltransferase: panB (I876_17730).
(3) 2-Dehydropantoate <=> (R)-Pantoate. (R)-Pantoate + NADP+ <=> 2-Dehydropantoate + NADPH + H+ (R02472, EC 1.1.1.169). Catalysed by 2-dehydropantoate 2-reductase: I876_05910, I876_06540.
(4) New starting compound: L-Aspartate <=> beta-Alanine. L-Aspartate <=> beta-Alanine + CO2 (R00489, EC 4.1.1.15). Catalysed by glutamate decarboxylase: I876_17740.
(5) (R)-Pantoate + beta-Alanine <=> Pantothenate. ATP + (R)-Pantoate + beta-Alanine <=> AMP + Diphosphate + Pantothenate (R02473, EC 6.3.2.1). Catalysed by pantoate--beta-alanine ligase: I876_17735.

Reaction sequence 69 (genes listed for only part of it):
(1) UDP <=> dUDP. Reaction R02018 (I876_10825, nrdB), as in step 7 of reaction sequence 14.
(2) dUDP <=> dUTP. Reaction R02331 (I876_13385), as in step 8 of reaction sequence 14.
(3) dUTP <=> dUMP. Reaction R02100. No gene is listed for this step.
(4) dUMP <=> dTMP. dUMP + 5,10-Methylenetetrahydrofolate <=> Dihydrofolate + dTMP (R02101, EC 2.1.1.45). Catalysed by thymidylate synthase: I876_03185.
(5) dTMP <=> dTDP. ATP + dTMP <=> ADP + dTDP (R02094, EC 2.7.4.9). Catalysed by dTMP kinase: tmk (I876_08305).
(6) dTDP <=> dTTP. ATP + dTDP <=> ADP + dTTP (R02093, EC 2.7.4.6). Catalysed by nucleoside-diphosphate kinase: I876_13385.

Reaction sequence 70 (genes listed for only part of it):
(1) AMP <=> IMP. Reaction R00181. No gene is listed for this step.
(2) IMP <=> Inosine. IMP + H2O <=> Inosine + Orthophosphate (R01126, EC 3.1.3.-). Catalysed by GMP/IMP 5'-nucleotidase: I876_18940.
(3) From the substrate of step 1: AMP <=> Adenosine. Reaction R00183. No gene is listed for this step.
(4) Adenosine <=> Inosine. Adenosine + H2O <=> Inosine + Ammonia (R01560, EC 3.5.4.4). Catalysed by purine-nucleoside/S-methyl-5'-thioadenosine phosphorylase / adenosine deaminase: I876_12850.
(5) Inosine <=> Hypoxanthine. Inosine + Orthophosphate <=> Hypoxanthine + alpha-D-Ribose 1-phosphate (R01863, EC 2.4.2.1). Catalysed by purine-nucleoside/S-methyl-5'-thioadenosine phosphorylase / adenosine deaminase: I876_12850; purine/pyrimidine-nucleoside phosphorylase: I876_05500.
(6) Hypoxanthine <=> Xanthine. Hypoxanthine + NAD+ + H2O <=> Xanthine + NADH + H+ (R01768, EC 1.17.1.4). Catalysed by xanthine dehydrogenase YagR molybdenum-binding subunit: I876_14080; xanthine dehydrogenase YagS FAD-binding subunit: I876_14075; xanthine dehydrogenase small subunit: I876_07545; xanthine dehydrogenase large subunit: I876_07540; xanthine dehydrogenase YagT iron-sulfur-binding subunit: I876_14070.
(7) Xanthine <=> Urate. Reaction R02103 (I876_14080, I876_14075, I876_07545, I876_07540, I876_14070), as in step 4 of reaction sequence 42.

Reaction sequence 71 (genes listed for only part of it):
(1) L-Tryptophan <=> L-Formylkynurenine. L-Tryptophan + Oxygen <=> L-Formylkynurenine (R00678, EC 1.13.11.11). Catalysed by tryptophan 2,3-dioxygenase: I876_05660.
(2) L-Formylkynurenine <=> L-Kynurenine. Reaction R01959. No gene is listed for this step.
(3) L-Kynurenine <=> 3-Hydroxy-L-kynurenine. Reaction R01960. No gene is listed for this step.
(4) 3-Hydroxy-L-kynurenine <=> 3-Hydroxyanthranilate. 3-Hydroxy-L-kynurenine + H2O <=> 3-Hydroxyanthranilate + L-Alanine (R02668, EC 3.7.1.3). Catalysed by kynureninase: I876_08030.
(5) 3-Hydroxyanthranilate <=> 2-Amino-3-carboxymuconate semialdehyde. Reaction R02665. No gene is listed for this step.
(6) 2-Amino-3-carboxymuconate semialdehyde <=> Quinolinate. Quinolinate + H2O <=> 2-Amino-3-carboxymuconate semialdehyde (R04293). Non-enzymatic.
(7) Quinolinate <=> Nicotinate D-ribonucleotide. Reaction R03348 (I876_14610), as in step 3 of reaction sequence 28.
(8) Nicotinate D-ribonucleotide <=> Deamino-NAD+. Reaction R03005 (I876_08945), as in step 4 of reaction sequence 28.
(9) Deamino-NAD+ <=> NAD+. Reaction R00189 (nadE), as in step 5 of reaction sequence 28.

Reaction sequence 72 (genes listed for only part of it):
(1) Xanthine <=> Urate. Reaction R02103 (I876_14080, I876_14075, I876_07545, I876_07540, I876_14070), as in step 4 of reaction sequence 42.
(2) Urate <=> 5-Hydroxyisourate. Reaction R02106 or R09514. No gene is listed for this step.
(3) 5-Hydroxyisourate <=> 5-Hydroxy-2-oxo-4-ureido-2,5-dihydro-1H-imidazole-5-carboxylate. 5-Hydroxyisourate + H2O <=> 5-Hydroxy-2-oxo-4-ureido-2,5-dihydro-1H-imidazole-5-carboxylate (R06601, EC 3.5.2.17). Catalysed by 5-hydroxyisourate hydrolase: I876_07525.
(4) 5-Hydroxy-2-oxo-4-ureido-2,5-dihydro-1H-imidazole-5-carboxylate <=> (S)-Allantoin. 5-Hydroxy-2-oxo-4-ureido-2,5-dihydro-1H-imidazole-5-carboxylate <=> (S)-Allantoin + CO2 (R06604, EC 4.1.1.97). Catalysed by 2-oxo-4-hydroxy-4-carboxy-5-ureidoimidazoline decarboxylase: I876_07530.
(5) (S)-Allantoin <=> Allantoate. (S)-Allantoin + H2O <=> Allantoate (R02425, EC 3.5.2.5). Catalysed by allantoinase: I876_07560.
(6) Allantoate <=> Urea. Reaction R02422. No gene is listed for this step.

Reaction sequence 73 (genes listed for only part of it):
(1) D-Galacturonate <=> D-Tagaturonate (R01983, EC 5.3.1.12). Catalysed by glucuronate isomerase: I876_11990.
(2) D-Tagaturonate <=> D-Altronate. Reaction R02555. No gene is listed for this step.
(3) D-Altronate <=> 2-Dehydro-3-deoxy-D-gluconate. D-Altronate <=> 2-Dehydro-3-deoxy-D-gluconate + H2O (R01540, EC 4.2.1.7). Catalysed by altronate hydrolase: I876_11985.
(4) 2-Dehydro-3-deoxy-D-gluconate <=> 2-Dehydro-3-deoxy-6-phospho-D-gluconate. Reaction R01541 (I876_12005, I876_16130), as in step 4 of reaction sequence 27.
(5) 2-Dehydro-3-deoxy-6-phospho-D-gluconate <=> Pyruvate + D-Glyceraldehyde 3-phosphate. Reaction R05605 (I876_11845, I876_12000, I876_16125), as in step 5 of reaction sequence 27.

Reaction sequence 74 (genes listed for only part of it):
(1) L-Arginine <=> N2-Succinyl-L-arginine. Succinyl-CoA + L-Arginine <=> CoA + N2-Succinyl-L-arginine (R00832, EC 2.3.1.109). Catalysed by arginine N-succinyltransferase: I876_02395.
(2) N2-Succinyl-L-arginine <=> N2-Succinyl-L-ornithine. N2-Succinyl-L-arginine + 2 H2O <=> N2-Succinyl-L-ornithine + CO2 + 2 Ammonia (R04189, EC 3.5.3.23). Catalysed by succinylarginine dihydrolase: I876_08170.
(3) N2-Succinyl-L-ornithine <=> N-Succinyl-L-glutamate 5-semialdehyde. Reaction R04217. No gene is listed for this step.
(4) N-Succinyl-L-glutamate 5-semialdehyde <=> N-Succinyl-L-glutamate. N-Succinyl-L-glutamate 5-semialdehyde + NAD+ + H2O <=> N-Succinyl-L-glutamate + NADH + H+ (R05049, EC 1.2.1.71). Catalysed by succinylglutamic semialdehyde dehydrogenase: I876_02390.
(5) N-Succinyl-L-glutamate <=> L-Glutamate. N-Succinyl-L-glutamate + H2O <=> L-Glutamate + Succinate (R00411, EC 3.5.1.96). Catalysed by succinylglutamate desuccinylase: I876_07355.

Reaction sequence 75:
(1) Chorismate <=> Prephenate (R01715, EC 5.4.99.5). Catalysed by chorismate mutase / prephenate dehydratase: I876_06395; chorismate mutase / prephenate dehydrogenase: tyrA (I876_06390).
(2) Prephenate <=> Phenylpyruvate. Prephenate <=> Phenylpyruvate + H2O + CO2 (R01373, EC 4.2.1.51). Catalysed by chorismate mutase / prephenate dehydratase: I876_06395.
(3) Phenylpyruvate <=> L-Phenylalanine. L-Phenylalanine + 2-Oxoglutarate <=> Phenylpyruvate + L-Glutamate (R00694, EC 2.6.1.1, 2.6.1.9). Catalysed by aspartate aminotransferase: I876_11160; histidinol-phosphate aminotransferase: I876_11570, I876_12685, I876_16200.

Reaction sequence 76 (genes listed for only part of it):
(1) L-Glutamate <=> 4-Aminobutanoate. L-Glutamate <=> 4-Aminobutanoate + CO2 (R00261, EC 4.1.1.15). Catalysed by glutamate decarboxylase: I876_17740.
(2) 4-Aminobutanoate <=> Succinate semialdehyde. Reaction R01648 or R10178. No gene is listed for this step.
(3) Succinate semialdehyde <=> Succinate. Succinate semialdehyde + NAD+ + H2O <=> Succinate + NADH + H+ (R00713, EC 1.2.1.16). Catalysed by succinate-semialdehyde dehydrogenase / glutarate-semialdehyde dehydrogenase: I876_18930. Alternatively: Succinate semialdehyde + NADP+ + H2O <=> Succinate + NADPH + H+ (R00714, EC 1.2.1.16, 1.2.1.79). Catalysed by succinate-semialdehyde dehydrogenase / glutarate-semialdehyde dehydrogenase: I876_18930.

Reaction sequence 77 (genes listed for only part of it):
(1) Sedoheptulose 7-phosphate <=> D-glycero-beta-D-manno-Heptose 7-phosphate (R05645, EC 5.3.1.28). Catalysed by D-sedoheptulose 7-phosphate isomerase: I876_15165.
(2) D-glycero-beta-D-manno-Heptose 7-phosphate <=> D-glycero-beta-D-manno-Heptose 1,7-bisphosphate. ATP + D-glycero-beta-D-manno-Heptose 7-phosphate <=> ADP + D-glycero-beta-D-manno-Heptose 1,7-bisphosphate (R05646, EC 2.7.1.167). Catalysed by D-beta-D-heptose 7-phosphate kinase / D-beta-D-heptose 1-phosphate adenosyltransferase: I876_13795.
(3) D-glycero-beta-D-manno-Heptose 1,7-bisphosphate <=> D-glycero-beta-D-manno-Heptose 1-phosphate. Reaction R05647. No gene is listed for this step.
(4) D-glycero-beta-D-manno-Heptose 1-phosphate <=> ADP-D-glycero-beta-D-manno-heptose. ATP + D-glycero-beta-D-manno-Heptose 1-phosphate <=> Diphosphate + ADP-D-glycero-beta-D-manno-heptose (R05644, EC 2.7.7.70). Catalysed by D-beta-D-heptose 7-phosphate kinase / D-beta-D-heptose 1-phosphate adenosyltransferase: I876_13795.
(5) ADP-D-glycero-beta-D-manno-heptose <=> ADP-L-glycero-beta-D-manno-heptose. Reaction R05176. No gene is listed for this step.

Reaction sequence 78 (genes listed for only part of it):
(1) Tetrahydrofolate <=> 5,10-Methylenetetrahydrofolate. Reaction R00945 (glyA), as in step 6 of reaction sequence 60.
(2) 5,10-Methylenetetrahydrofolate <=> 5,10-Methenyltetrahydrofolate. 5,10-Methylenetetrahydrofolate + NADP+ <=> 5,10-Methenyltetrahydrofolate + NADPH (R01220, EC 1.5.1.5). Catalysed by methylenetetrahydrofolate dehydrogenase (NADP+) / methenyltetrahydrofolate cyclohydrolase: I876_13270.
(3) 5,10-Methenyltetrahydrofolate <=> 10-Formyltetrahydrofolate. 5,10-Methenyltetrahydrofolate + H2O <=> 10-Formyltetrahydrofolate + H+ (R01655, EC 3.5.4.9). Catalysed by methylenetetrahydrofolate dehydrogenase (NADP+) / methenyltetrahydrofolate cyclohydrolase: I876_13270.
(4) 10-Formyltetrahydrofolate <=> Tetrahydrofolate. Reaction R00943. No gene is listed for this step.

Reaction sequence 79 (genes listed for only part of it):
(1) Pyruvate <=> (R)-2-Methylmalate. Reaction R07399. No gene is listed for this step.
(2) (R)-2-Methylmalate <=> 2-Methylmaleate. (R)-2-Methylmalate <=> 2-Methylmaleate + H2O (R03896, EC 4.2.1.35). Catalysed by 3-isopropylmalate/(R)-2-methylmalate dehydratase large subunit: I876_04535; 3-isopropylmalate/(R)-2-methylmalate dehydratase small subunit: leuD.
(3) 2-Methylmaleate <=> D-erythro-3-Methylmalate. 2-Methylmaleate + H2O <=> D-erythro-3-Methylmalate (R03898, EC 4.2.1.35). Catalysed by 3-isopropylmalate/(R)-2-methylmalate dehydratase large subunit: I876_04535; 3-isopropylmalate/(R)-2-methylmalate dehydratase small subunit: leuD.
(4) D-erythro-3-Methylmalate <=> 2-Oxobutanoate. 2-Oxobutanoate + CO2 + NADH + H+ <=> D-erythro-3-Methylmalate + NAD+ (R00994, EC 1.1.1.85). Catalysed by 3-isopropylmalate dehydrogenase: I876_04540.

Reaction sequence 80 (genes listed for only part of it):
(1) 5-(2-Hydroxyethyl)-4-methylthiazole <=> 4-Methyl-5-(2-phosphooxyethyl)thiazole. Reaction R04448. No gene is listed for this step.
(2) New starting compound: 4-Amino-5-hydroxymethyl-2-methylpyrimidine <=> 4-Amino-2-methyl-5-(phosphooxymethyl)pyrimidine. ATP + 4-Amino-5-hydroxymethyl-2-methylpyrimidine <=> ADP + 4-Amino-2-methyl-5-(phosphooxymethyl)pyrimidine (R03471, EC 2.7.1.49). Catalysed by hydroxymethylpyrimidine kinase / phosphomethylpyrimidine kinase / thiamine-phosphate diphosphorylase: I876_00630.
(3) 4-Amino-2-methyl-5-(phosphooxymethyl)pyrimidine <=> 4-Amino-5-hydroxymethyl-2-methylpyrimidine diphosphate. Reaction R04509 (I876_00630), as in step 7 of reaction sequence 62.
(4) 4-Amino-5-hydroxymethyl-2-methylpyrimidine diphosphate + 4-Methyl-5-(2-phosphooxyethyl)thiazole <=> Thiamin monophosphate. 4-Amino-5-hydroxymethyl-2-methylpyrimidine diphosphate + 4-Methyl-5-(2-phosphooxyethyl)thiazole <=> Diphosphate + Thiamin monophosphate (R03223, EC 2.5.1.3). Catalysed by hydroxymethylpyrimidine kinase / phosphomethylpyrimidine kinase / thiamine-phosphate diphosphorylase: I876_00630.

Reaction sequence 81 (genes listed for only part of it):
(1) S,S-Dimethyl-beta-propiothetin <=> Dimethyl sulfide + 3-Hydroxypropanoate. Reaction R13452. No gene is listed for this step.
(2) 3-Hydroxypropanoate <=> 3-Oxopropanoate (R13457). Catalysed by 3-hydroxypropionate dehydrogenase: I876_06970.
(3) 3-Oxopropanoate <=> Acetyl-CoA. 3-Oxopropanoate + CoA + NAD+ <=> Acetyl-CoA + CO2 + NADH + H+ (R00705, EC 1.2.1.18, 1.2.1.27). Catalysed by malonate-semialdehyde dehydrogenase (acetylating) / methylmalonate-semialdehyde dehydrogenase: I876_15990, I876_16600. Alternatively: 3-Oxopropanoate + CoA + NADP+ <=> Acetyl-CoA + CO2 + NADPH + H+ (R00706, EC 1.2.1.18). Catalysed by malonate-semialdehyde dehydrogenase (acetylating) / methylmalonate-semialdehyde dehydrogenase: I876_15990, I876_16600.

Reaction sequence 82 (genes listed for only part of it):
(1) UDP-N-acetyl-alpha-D-glucosamine <=> UDP-2-acetamido-2,6-dideoxy-beta-L-arabino-hexos-4-ulose. UDP-N-acetyl-alpha-D-glucosamine <=> UDP-2-acetamido-2,6-dideoxy-beta-L-arabino-hexos-4-ulose + H2O (R09697, EC 4.2.1.115). Catalysed by UDP-N-acetylglucosamine 4,6-dehydratase: I876_05320.
(2) UDP-2-acetamido-2,6-dideoxy-beta-L-arabino-hexos-4-ulose <=> UDP-4-amino-4,6-dideoxy-N-acetyl-beta-L-altrosamine. Reaction R09825. No gene is listed for this step.
(3) UDP-4-amino-4,6-dideoxy-N-acetyl-beta-L-altrosamine <=> UDP-2,4-bis(acetamido)-2,4,6-trideoxy-beta-L-altropyranose. Reaction R09842. No gene is listed for this step.
(4) UDP-2,4-bis(acetamido)-2,4,6-trideoxy-beta-L-altropyranose <=> 2,4-Bis(acetamido)-2,4,6-trideoxy-beta-L-altropyranose. UDP-2,4-bis(acetamido)-2,4,6-trideoxy-beta-L-altropyranose + H2O <=> 2,4-Bis(acetamido)-2,4,6-trideoxy-beta-L-altropyranose + UDP (R09834, EC 3.6.1.57). Catalysed by UDP-2,4-diacetamido-2,4,6-trideoxy-beta-L-altropyranose hydrolase: I876_05305.
(5) 2,4-Bis(acetamido)-2,4,6-trideoxy-beta-L-altropyranose <=> Pseudaminic acid. Reaction R09841. No gene is listed for this step.
(6) Pseudaminic acid <=> CMP-pseudaminic acid. Pseudaminic acid + CTP <=> CMP-pseudaminic acid + Diphosphate (R09843, EC 2.7.7.81). Catalysed by pseudaminic acid cytidylyltransferase: I876_05310.

Reaction sequence 83 (genes listed for only part of it):
(1) Dimethylallyl diphosphate + Isopentenyl diphosphate <=> Geranyl diphosphate. Dimethylallyl diphosphate + Isopentenyl diphosphate <=> Diphosphate + Geranyl diphosphate (R01658, EC 2.5.1.1). Catalysed by farnesyl diphosphate synthase: I876_12920.
(2) Geranyl diphosphate + Isopentenyl diphosphate <=> trans,trans-Farnesyl diphosphate. Geranyl diphosphate + Isopentenyl diphosphate <=> Diphosphate + trans,trans-Farnesyl diphosphate (R02003, EC 2.5.1.10). Catalysed by farnesyl diphosphate synthase: I876_12920.
(3) trans,trans-Farnesyl diphosphate + Isopentenyl diphosphate <=> Geranylgeranyl diphosphate. Reaction R02061. No gene is listed for this step.

Reaction sequence 84 (genes listed for only part of it):
(1) L-Methionine <=> S-Adenosyl-L-methionine. Orthophosphate + Diphosphate + S-Adenosyl-L-methionine <=> ATP + L-Methionine + H2O (R00177, EC 2.5.1.6). Catalysed by S-adenosylmethionine synthetase: I876_04165.
(2) S-Adenosyl-L-methionine <=> S-Adenosyl-L-homocysteine. Reaction R04858. No gene is listed for this step.
(3) S-Adenosyl-L-homocysteine <=> L-Homocysteine. S-Adenosyl-L-homocysteine + H2O <=> Adenosine + L-Homocysteine (R00192, EC 3.13.2.1). Catalysed by adenosylhomocysteinase: I876_15835.
(4) L-Serine + L-Homocysteine <=> L-Cystathionine. Reaction R01290. No gene is listed for this step.

Reaction sequence 85 (genes listed for only part of it):
(1) Triacylglycerol <=> 1,2-Diacyl-sn-glycerol. Triacylglycerol + H2O <=> 1,2-Diacyl-sn-glycerol + Fatty acid (R02250, EC 3.1.1.3). Catalysed by triacylglycerol lipase: I876_15715, I876_18045; TAG lipase / steryl ester hydrolase / phospholipase A2 / LPA acyltransferase: I876_12515.
(2) 1,2-Diacyl-sn-glycerol <=> 1-Acylglycerol. 1,2-Diacyl-sn-glycerol + H2O <=> 1-Acylglycerol + Fatty acid (R02687, EC 3.1.1.3). Catalysed by triacylglycerol lipase: I876_15715, I876_18045; TAG lipase / steryl ester hydrolase / phospholipase A2 / LPA acyltransferase: I876_12515.
(3) 1-Acylglycerol <=> Glycerol. Reaction R01351. No gene is listed for this step.

Reaction sequence 86:
(1) Nitrate <=> Nitrite. Nitrite + Acceptor + H2O <=> Nitrate + Reduced acceptor (R00798, EC 1.7.99.-). Catalysed by assimilatory nitrate reductase catalytic subunit: I876_03430.
(2) Nitrite <=> Ammonia. Ammonia + 3 NAD+ + 2 H2O <=> Nitrite + 3 NADH + 3 H+ (R00787, EC 1.7.1.15). Catalysed by nitrite reductase (NADH) large subunit: I876_03420; nitrite reductase (NADH) small subunit: I876_03425.

Further reactions:
- 3-Hydroxypropionyl-CoA <=> Propenoyl-CoA. 3-Hydroxypropionyl-CoA <=> Propenoyl-CoA + H2O (R03045, EC 4.2.1.17). Catalysed by 3-hydroxyacyl-CoA dehydrogenase / enoyl-CoA hydratase / 3-hydroxybutyryl-CoA epimerase: fadJ; 3-hydroxyacyl-CoA dehydrogenase / enoyl-CoA hydratase / 3-hydroxybutyryl-CoA epimerase / enoyl-CoA isomerase: fadB.
- Propenoyl-CoA <=> Propanoyl-CoA. Propanoyl-CoA + NADP+ <=> Propenoyl-CoA + NADPH + H+ (R00919, EC 1.3.1.-). Catalysed by acrylyl-CoA reductase (NADPH): I876_12230.
- 7,9,12-Octaketide intermediate 3 <=> Octaketide bicyclic intermediate. 7,9,12-Octaketide intermediate 3 <=> Octaketide bicyclic intermediate + H2O (R09305, EC 4.-.-.-). Catalysed by cyclase: I876_16655.
- 2-Hydroxy-2,4-pentadienoate <=> 4-Hydroxy-2-oxopentanoate. 2-Hydroxy-2,4-pentadienoate + H2O <=> 4-Hydroxy-2-oxopentanoate (R02601, EC 4.2.1.80). Catalysed by 2-keto-4-pentenoate hydratase: I876_16090.
- 3-Oxo-OPC8-CoA <=> OPC6-CoA. OPC6-CoA + Acetyl-CoA <=> CoA + 3-Oxo-OPC8-CoA (R07891, EC 2.3.1.16). Catalysed by acetyl-CoA acyltransferase: I876_08365, fadA, fadI.
- 3-Oxo-OPC6-CoA <=> OPC4-CoA. OPC4-CoA + Acetyl-CoA <=> CoA + 3-Oxo-OPC6-CoA (R07895, EC 2.3.1.16). Catalysed by acetyl-CoA acyltransferase: I876_08365, fadA, fadI.
- 3-Oxo-OPC4-CoA <=> (+)-7-Isojasmonic acid CoA. (+)-7-Isojasmonic acid CoA + Acetyl-CoA <=> CoA + 3-Oxo-OPC4-CoA (R07899, EC 2.3.1.16). Catalysed by acetyl-CoA acyltransferase: I876_08365, fadA, fadI.

The pathway described above: Metabolic pathways - Alteromonas mediterranea U7
KEGG pathway amae01100
